# Cardiolipin Biosynthesis CL(a-13:0/a-17:0/i-22:0/i-22:0) (SMP0044591, PW045495)

Organism: Homo sapiens
Category: Disease

## Description
Cardiolipin (CL) is an important component of the inner mitochondrial membrane where it constitutes about 20% of the total lipid composition. It is essential for the optimal function of numerous enzymes that are involved in mitochondrial energy metabolism. (Wikipedia) Cardiolipin biosynthesis occurs mainly in the mitochondria, but there also exists an alternative synthesis route for CDP-diacylglycerol that takes place in the endoplasmic reticulum. This second route may supplement this pathway. All membrane-localized enzymes are coloured dark green in the image. First, dihydroxyacetone phosphate (or glycerone phosphate) from glycolysis is used by the cytosolic enzyme glycerol-3-phosphate dehydrogenase [NAD(+)] to synthesize sn-glycerol 3-phosphate. Second, the mitochondrial outer membrane enzyme glycerol-3-phosphate acyltransferase esterifies an acyl-group to the sn-1 position of sn-glycerol 3-phosphate to form 1-acyl-sn-glycerol 3-phosphate (lysophosphatidic acid or LPA). Third, the enzyme 1-acyl-sn-glycerol-3-phosphate acyltransferase converts LPA into phosphatidic acid (PA or 1,2-diacyl-sn-glycerol 3-phosphate) by esterifying an acyl-group to the sn-2 position of the glycerol backbone. PA is then transferred to the inner mitochondrial membrane to continue cardiolipin synthesis. Fourth, magnesium-dependent phosphatidate cytidylyltransferase catalyzes the conversion of PA into CDP-diacylglycerol. Fifth, CDP-diacylglycerol--glycerol-3-phosphate 3-phosphatidyltransferase synthesizes phosphatidylglycerophosphate (PGP). Sixth, phosphatidylglycerophosphatase and protein-tyrosine phosphatase dephosphorylates PGP to form phosphatidylglycerol (PG). Last, cardiolipin synthase catalyzes the synthesis of cardiolipin by transferring a phosphatidyl group from a second CDP-diacylglycerol to PG. It requires a divalent metal cation cofactor. Newly synthesized cardiolipins undergo remodeling, a process carried out by the enzyme tafazzin. A mutated tafazzin gene disrupts this post-synthetic remodeling and causes Barth syndrome (BTHS), an X-linked human disease (PMID: 16973164). BTHS patients seem to lack acyl specificity and consequently, many potential cardiolipin species can exist (PMID: 16226238).

## Reactions and transport
1. NADH + Dihydroxyacetone phosphate + Hydrogen Ion => NAD + Glycerol 3-phosphate; catalysed by Glycerol-3-phosphate dehydrogenase [NAD(+)], cytoplasmic (GPD1)
2. Anteisotridecanoyl-CoA + Glycerol 3-phosphate => Coenzyme A + LPA(a-13:0/0:0); catalysed by Glycerol-3-phosphate acyltransferase 1, mitochondrial (GPAM)
3. Anteisoheptadecanoyl-CoA + LPA(a-13:0/0:0) => Coenzyme A + PA(a-13:0/a-17:0); catalysed by 1-acyl-sn-glycerol-3-phosphate acyltransferase epsilon (AGPAT5)
4. Cytidine triphosphate + PA(a-13:0/a-17:0) => CDP-DG(a-13:0/a-17:0) + Pyrophosphate; catalysed by Phosphatidate cytidylyltransferase 2 (CDS2); EC 2.7.7.41
5. CDP-DG(a-13:0/a-17:0) + Glycerol 3-phosphate => Cytidine monophosphate + PGP(a-13:0/a-17:0); catalysed by CDP-diacylglycerol--glycerol-3-phosphate 3-phosphatidyltransferase, mitochondrial (PGS1); EC 2.7.8.5
6. Water + PGP(a-13:0/a-17:0) => PG(a-13:0/a-17:0) + Phosphate; catalysed by Phosphatidylglycerophosphatase and protein-tyrosine phosphatase 1 (PTPMT1)
7. PG(a-13:0/a-17:0) + CDP-DG(i-22:0/i-22:0) => Cytidine monophosphate + CL(a-13:0/a-17:0/i-22:0/i-22:0); catalysed by Cardiolipin synthase (CRLS1)

## Linked pathways
Glycolysis via Dihydroxyacetone phosphate

## Proteins
Phosphatidate cytidylyltransferase 2 (CDS2, O95674); Cardiolipin synthase (CRLS1, Q9UJA2); CDP-diacylglycerol--glycerol-3-phosphate 3-phosphatidyltransferase, mitochondrial (PGS1, Q32NB8); Glycerol-3-phosphate acyltransferase 1, mitochondrial (GPAM, Q9HCL2); Glycerol-3-phosphate dehydrogenase [NAD(+)], cytoplasmic (GPD1, P21695); Phosphatidylglycerophosphatase and protein-tyrosine phosphatase 1 (PTPMT1, Q8WUK0); 1-acyl-sn-glycerol-3-phosphate acyltransferase epsilon (AGPAT5, Q9NUQ2)

## Metabolites
Anteisoheptadecanoyl-CoA; Anteisotridecanoyl-CoA; CDP-DG(a-13:0/a-17:0); CDP-DG(i-22:0/i-22:0); CL(a-13:0/a-17:0/i-22:0/i-22:0); Coenzyme A; Cytidine monophosphate; Cytidine triphosphate; Dihydroxyacetone phosphate; Glycerol 3-phosphate; Hydrogen Ion; LPA(a-13:0/0:0); NAD; NADH; PA(a-13:0/a-17:0); PG(a-13:0/a-17:0); PGP(a-13:0/a-17:0); Phosphate; Pyrophosphate; Water

## References
PMID 16678169, PMID 21173190, PMID 22409430, PMID 18238778, PMID 16460752, PMID 24549054, PMID 7772607, PMID 14702039, PMID 17974005